One subsystem of iEC1364_W_unique_nar7glu (ivanmm25/FLYCOP_tools), a genome-scale metabolic model of an organism or community that the file does not name: 23 reactions and 34 genes.
The model file names no subsystems; reactions are grouped by the subsystem or pathway that their identifiers have in BiGG, VMH, KEGG or MetaCyc, so a group may be only a fragment of its pathway.

- D-Glycerate 2-phosphate <=> H2O + Phosphoenolpyruvate in the cytosol. Enolase (EC 4.2.1.11), encoded by ECW_m2988.
- ADP + H+ + Phosphoenolpyruvate => ATP + Pyruvate in the cytosol. Pyruvate kinase (EC 2.7.1.40), encoded by ECW_m2029 or ECW_m1843.
- NAD+ + CoA + Pyruvate => Acetyl-CoA + NADH + CO2 in the cytosol. Pyruvate dehydrogenase (EC 1.2.1, 1.2.1.51, 1.2.4.1), encoded by ECW_m0111 and ECW_m0112 and ECW_m0113.
- H2O + ATP + Pyruvate => Phosphate + 2 H+ + AMP + Phosphoenolpyruvate in the cytosol. Phosphoenolpyruvate synthase (EC 2.7.9.2), encoded by ECW_m1871.
- H2O + D-Glucose 1-phosphate => Phosphate + D-Glucose in the periplasm. Glucose-1-phosphatase (EC 3.1.3.10), encoded by ECW_m1112.
- D-Glycerate 2-phosphate <=> 3-Phospho-D-glycerate in the cytosol. Phosphoglycerate mutase (EC 5.4.2.1, 5.4.2.11, 5.4.2.12), encoded by ECW_m3891 or ECW_m4757 or ECW_m0810.
- ATP + 3-Phospho-D-glycerate <=> ADP + 3-Phospho-D-glyceroyl phosphate in the cytosol. Phosphoglycerate kinase (EC 2.7.2.3), encoded by ECW_m3181.
- NAD+ + Phosphate + Glyceraldehyde 3-phosphate <=> NADH + H+ + 3-Phospho-D-glyceroyl phosphate in the cytosol. Glyceraldehyde-3-phosphate dehydrogenase (EC 1.2.1.12, 1.2.1.59), encoded by ECW_m1948.
- H2O + Salicin 6-phosphate => D-Glucose 6-phosphate + 2-(Hydroxymethyl)phenol in the cytosol. 6-phospho-beta-glucosidase (EC 3.2.1.86), encoded by ECW_m1662.
- H2O + D-Glucose 6-phosphate => Phosphate + D-Glucose in the cytosol. Glucose-6-phosphate phosphatase (EC 3.1.3.58, 3.1.3.9), encoded by ECW_m0880.
- ATP + D-Glucose => ADP + H+ + D-Glucose 6-phosphate in the cytosol. Hexokinase (D-glucose:ATP) (EC 2.7.1.1, 2.7.1.2), encoded by ECW_m2621.
- D-Glucose 6-phosphate <=> D-Fructose 6-phosphate in the cytosol. Glucose-6-phosphate isomerase (EC 5.3.1.9), encoded by ECW_m4388.
- D-Fructose 6-phosphate <=> Glyceraldehyde 3-phosphate + Dihydroxyacetone in the cytosol. Fructose 6-phosphate aldolase (EC 4.1.2), encoded by ECW_m0883 or ECW_m4303.
- D-Fructose 1,6-bisphosphate <=> Glyceraldehyde 3-phosphate + Dihydroxyacetone phosphate in the cytosol. Fructose-bisphosphate aldolase (EC 4.1.2.13), encoded by ECW_m2298 or ECW_m1942 or ECW_m3180.
- Dihydroxyacetone phosphate <=> Glyceraldehyde 3-phosphate in the cytosol. Triose-phosphate isomerase (EC 5.3.1.1), encoded by ECW_m4271.
- ATP + D-Fructose 6-phosphate => ADP + H+ + D-Fructose 1,6-bisphosphate in the cytosol. Phosphofructokinase (EC 2.7.1.11), encoded by ECW_m4268 or ECW_m1892.
- H2O + D-Fructose 1,6-bisphosphate => Phosphate + D-Fructose 6-phosphate in the cytosol. Fructose-bisphosphatase (EC 3.1.3.11), encoded by ECW_m4277 or ECW_m4593 or ECW_m3190.
- Glycogen => Branching glycogen in the cytosol. 1,4-alpha-glucan branching enzyme (glycogen -> bglycogen) (EC 2.4.1.18), encoded by ECW_m3692.
- Phosphate + Branching glycogen => D-Glucose 1-phosphate in the cytosol. Glycogen phosphorylase (EC 2.4.1.1), encoded by ECW_m3675 or ECW_m3688.
- H+ + ATP + D-Glucose 1-phosphate => Diphosphate + ADPglucose in the cytosol. Glucose-1-phosphate adenylyltransferase (EC 2.7.7.27), encoded by ECW_m3690.
- ADPglucose => ADP + H+ + Glycogen in the cytosol. Glycogen synthase (ADPGlc) (EC 2.4.1.21), encoded by ECW_m3689.
- Phosphate + Glycogen => D-Glucose 1-phosphate in the cytosol. Glycogen phosphorylase, encoded by ECW_m3688 or ECW_m3675.
- Branching glycogen => Glycogen in the cytosol. Glycogen debranching enzyme (bglycogen -> glycogen) (EC 2.4.1.18), encoded by ECW_m3691.

Genes: ECW_m0883, ECW_m4303, ECW_m2988, ECW_m2298, ECW_m1942, ECW_m3180, ECW_m4277, ECW_m4593, ECW_m3190, ECW_m1112, ECW_m0880, ECW_m1948, ECW_m3692, ECW_m3688, ECW_m3675, ECW_m3689, ECW_m3691, ECW_m3690, ECW_m2621, ECW_m0111, ECW_m0112, ECW_m0113, ECW_m4268, ECW_m1892, ECW_m4388, ECW_m3181, ECW_m3891, ECW_m4757, ECW_m0810, ECW_m1871, ECW_m2029, ECW_m1843, ECW_m4271, ECW_m1662

Subsystem: Glycolysis / Gluconeogenesis